# Alanine, aspartate and glutamate metabolism - Paenibacillus polymyxa E681
KEGG pathway ppy00250
Organism: Paenibacillus polymyxa E681 (Prokaryotes > Bacteria > Bacilli > Paenibacillus)
The steps and any description are KEGG's general ones. This genome's genes are matched to them by orthology.
Class: Metabolism > Amino acid metabolism

## Reactions
L-Glutamate <=> Ammonia + 2-Oxoglutarate. L-Glutamate + NADP+ + H2O <=> 2-Oxoglutarate + Ammonia + NADPH + H+ (R00248, EC 1.4.1.13, 1.4.1.4). Catalysed by glutamate dehydrogenase (NADP+): PPE_03430; glutamate synthase (NADPH) large chain: PPE_01118; glutamate synthase (NADPH) small chain: PPE_02526.
L-Glutamine + 2-Oxoglutarate => L-Glutamate. 2 L-Glutamate + NADP+ <=> L-Glutamine + 2-Oxoglutarate + NADPH + H+ (R00114, EC 1.4.1.13). Catalysed by glutamate synthase (NADPH) large chain: PPE_01118; glutamate synthase (NADPH) small chain: PPE_02526.
L-Glutamate => L-Glutamine. ATP + L-Glutamate + Ammonia <=> ADP + Orthophosphate + L-Glutamine (R00253, EC 6.3.1.2). Catalysed by glutamine synthetase: PPE_01422, PPE_02598.
L-Glutamine => Ammonia + L-Glutamate. L-Glutamine + H2O <=> L-Glutamate + Ammonia (R00256, EC 3.5.1.2, 6.3.5.5). Catalysed by glutaminase: PPE_02442; carbamoyl-phosphate synthase large subunit: PPE_03102; carbamoyl-phosphate synthase small subunit: PPE_03103; phosphoribosylformylglycinamidine synthase subunit PurQ / glutaminase: PPE_00765.
L-Glutamine => Carbamoyl phosphate. 2 ATP + L-Glutamine + HCO3- + H2O <=> 2 ADP + Orthophosphate + L-Glutamate + Carbamoyl phosphate (R00575, EC 6.3.5.5). Catalysed by carbamoyl-phosphate synthase large subunit: PPE_03102; carbamoyl-phosphate synthase small subunit: PPE_03103.
2-Oxoglutaramate => 2-Oxoglutarate. 2-Oxoglutaramate + H2O <=> 2-Oxoglutarate + Ammonia (R00269, EC 3.5.1.3). Catalysed by omega-amidase: PPE_02684.
L-Glutamine => D-Glucosamine 6-phosphate. L-Glutamine + D-Fructose 6-phosphate <=> L-Glutamate + D-Glucosamine 6-phosphate (R00768, EC 2.6.1.16). Catalysed by glutamine---fructose-6-phosphate transaminase (isomerizing): PPE_04214.
L-Glutamine => 5-Phosphoribosylamine. 5-Phosphoribosylamine + Diphosphate + L-Glutamate <=> L-Glutamine + 5-Phospho-alpha-D-ribose 1-diphosphate + H2O (R01072, EC 2.4.2.14). Catalysed by amidophosphoribosyltransferase: PPE_00767.
Pyruvate => L-Alanine. L-Alanine + NAD+ + H2O <=> Pyruvate + Ammonia + NADH + H+ (R00396, EC 1.4.1.1). Catalysed by alanine dehydrogenase: PPE_01011.
2-Oxosuccinamate => Oxaloacetate. 2-Oxosuccinamate + H2O <=> Oxaloacetate + Ammonia (R00348, EC 3.5.1.3). Catalysed by omega-amidase: PPE_02684.
L-Aspartate => Oxaloacetate. L-Aspartate + H2O + Oxygen <=> Oxaloacetate + Ammonia + Hydrogen peroxide (R00357, EC 1.4.3.16). Catalysed by L-aspartate oxidase: PPE_00059, PPE_02659.
L-Asparagine => L-Aspartate. L-Asparagine + H2O <=> L-Aspartate + Ammonia (R00485, EC 3.5.1.1). Catalysed by L-asparaginase: ansB (PPE_00754), PPE_04746.
L-Aspartate => Fumarate. L-Aspartate <=> Fumarate + Ammonia (R00490, EC 4.3.1.1). Catalysed by aspartate ammonia-lyase: PPE_02673, fumC (PPE_03295).
L-Aspartate <=> L-Asparagine. ATP + L-Aspartate + L-Glutamine + H2O <=> AMP + Diphosphate + L-Asparagine + L-Glutamate (R00578, EC 6.3.5.4). Catalysed by asparagine synthase (glutamine-hydrolysing): PPE_01163, PPE_03742, PPE_04335.
L-Aspartate => N6-(1,2-Dicarboxyethyl)-AMP. GTP + IMP + L-Aspartate <=> GDP + Orthophosphate + N6-(1,2-Dicarboxyethyl)-AMP (R01135, EC 6.3.4.4). Catalysed by adenylosuccinate synthase: PPE_04919.
N6-(1,2-Dicarboxyethyl)-AMP => Fumarate. N6-(1,2-Dicarboxyethyl)-AMP <=> Fumarate + AMP (R01083, EC 4.3.2.2). Catalysed by adenylosuccinate lyase: PPE_00761.
L-Aspartate => N-Carbamoyl-L-aspartate. Carbamoyl phosphate + L-Aspartate <=> Orthophosphate + N-Carbamoyl-L-aspartate (R01397, EC 2.1.3.2). Catalysed by aspartate carbamoyltransferase catalytic subunit: PPE_03105.
L-Aspartate => N-(L-Arginino)succinate. ATP + L-Citrulline + L-Aspartate <=> AMP + Diphosphate + N-(L-Arginino)succinate (R01954, EC 6.3.4.5). Catalysed by argininosuccinate synthase: PPE_04378.
N-(L-Arginino)succinate => Fumarate. N-(L-Arginino)succinate <=> Fumarate + L-Arginine (R01086, EC 4.3.2.1). Catalysed by argininosuccinate lyase: PPE_04377.
